Biosynthesis of nucleotide sugars - Rosa chinensis (China rose)
KEGG pathway rcn01250
Organism: Rosa chinensis (China rose) (Eukaryotes > Plants > Eudicots > Rose family)
The steps and any description are KEGG's general ones. This genome's genes are matched to them by orthology.
Class: Pathway map

## UDP-GlcNAc biosynthesis, eukaryotes, Fru-6P => UDP-GlcNAc (module M00892, complete in this genome)
1. D-Fructose 6-phosphate => D-Glucosamine 6-phosphate. L-Glutamine + D-Fructose 6-phosphate <=> L-Glutamate + D-Glucosamine 6-phosphate (R00768, EC 2.6.1.16). Catalysed by glutamine---fructose-6-phosphate transaminase (isomerizing): 112193651.
2. D-Glucosamine 6-phosphate => N-Acetyl-D-glucosamine 6-phosphate. Acetyl-CoA + D-Glucosamine 6-phosphate <=> CoA + N-Acetyl-D-glucosamine 6-phosphate (R02058, EC 2.3.1.4). Catalysed by glucosamine-phosphate N-acetyltransferase: 112192472.
3. N-Acetyl-D-glucosamine 6-phosphate <=> N-Acetyl-alpha-D-glucosamine 1-phosphate (R08193, EC 5.4.2.3). Catalysed by phosphoacetylglucosamine mutase: 112176612.
4. N-Acetyl-alpha-D-glucosamine 1-phosphate => UDP-N-acetyl-alpha-D-glucosamine. UTP + N-Acetyl-alpha-D-glucosamine 1-phosphate <=> Diphosphate + UDP-N-acetyl-alpha-D-glucosamine (R00416, EC 2.7.7.23). Catalysed by UDP-N-acetylglucosamine/UDP-N-acetylgalactosamine diphosphorylase: 112166078.

## UDP-Glc biosynthesis, Glc => UDP-Glc (module M00549, complete in this genome)
1. alpha-D-Glucose => alpha-D-Glucose 6-phosphate. ATP + alpha-D-Glucose <=> ADP + alpha-D-Glucose 6-phosphate (R01786, EC 2.7.1.1). Catalysed by hexokinase: 112174711, 112183884, 112185981, 112186816.
2. alpha-D-Glucose 6-phosphate => D-Glucose 1-phosphate. D-Glucose 1-phosphate <=> alpha-D-Glucose 6-phosphate (R00959, EC 5.4.2.2). Catalysed by phosphoglucomutase: 112168892, 112197974.
3. D-Glucose 1-phosphate => UDP-glucose. UTP + D-Glucose 1-phosphate <=> Diphosphate + UDP-glucose (R00289, EC 2.7.7.64, 2.7.7.9). Catalysed by UTP--glucose-1-phosphate uridylyltransferase: 112192503, 112195268; UDP-sugar pyrophosphorylase: 112172726.

## UDP-Xyl/L-Ara biosynthesis, UDP-Glc => UDP-Xyl => UDP-L-Ala (module M00997, complete in this genome)
1. UDP-glucose => UDP-glucuronate. UDP-glucose + H2O + 2 NAD+ <=> UDP-glucuronate + 2 NADH + 2 H+ (R00286, EC 1.1.1.22). Catalysed by UDPglucose 6-dehydrogenase: 112168133, 112177071, 112194110, 112197159, 112201718.
2. UDP-glucuronate => UDP-D-xylose. UDP-glucuronate <=> UDP-D-xylose + CO2 (R01384, EC 4.1.1.35). Catalysed by UDP-glucuronate decarboxylase: 112165421, 112173580, 112182659, 112189592, 112193015, 112199459; UDP-apiose/xylose synthase: 112165464.
3. UDP-D-xylose <=> UDP-L-arabinose. UDP-L-arabinose <=> UDP-D-xylose (R01473, EC 5.1.3.5). Catalysed by UDP-arabinose 4-epimerase: 112165417, 112190705.

## UDP-L-Rha biosynthesis, UDP-Glc => UDP-L-Rha (module M01021, complete in this genome)
1. UDP-glucose => UDP-4-dehydro-6-deoxy-D-glucose. UDP-glucose <=> UDP-4-dehydro-6-deoxy-D-glucose + H2O (R00293, EC 4.2.1.76). Catalysed by UDP-glucose 4,6-dehydratase: 112165975, 112174460, 112187098.
2. UDP-4-dehydro-6-deoxy-D-glucose <=> UDP-4-keto-rhamnose (R08704, EC 1.1.1.-, 5.1.3.-). Catalysed by 3,5-epimerase/4-reductase: 112177267.
3. UDP-4-keto-rhamnose => UDP-L-rhamnose. UDP-4-keto-rhamnose + NADPH + H+ <=> UDP-L-rhamnose + NADP+ (R08705, EC 1.1.1.-). Catalysed by 3,5-epimerase/4-reductase: 112177267.

## UDP-GlcA biosynthesis, myo-inositol => GlcA => UDP-GlcA (module M00994, complete in this genome)
1. myo-Inositol => D-Glucuronate. myo-Inositol + Oxygen <=> D-Glucuronate + H2O (R01184, EC 1.13.99.1). Catalysed by inositol oxygenase: 112179107, 112180888, 112188078, 112188549, 112195900.
2. D-Glucuronate => D-Glucuronate 1-phosphate. ATP + D-Glucuronate <=> ADP + D-Glucuronate 1-phosphate (R01476, EC 2.7.1.43). Catalysed by glucuronokinase: 112185592.
3. D-Glucuronate 1-phosphate => UDP-glucuronate. UTP + D-Glucuronate 1-phosphate <=> Diphosphate + UDP-glucuronate (R01381, EC 2.7.7.64). Catalysed by UDP-sugar pyrophosphorylase: 112172726.

## GDP-Man biosynthesis, Man => GDP-Man (module M01015, complete in this genome)
1. D-Mannose => D-Mannose 6-phosphate. ATP + D-Mannose <=> ADP + D-Mannose 6-phosphate (R01326, EC 2.7.1.1). Catalysed by hexokinase: 112174711, 112183884, 112185981, 112186816.
2. D-Mannose 6-phosphate <=> D-Mannose 1-phosphate (R01818, EC 5.4.2.8). Catalysed by phosphomannomutase: 112170159, 112183009.
3. D-Mannose 1-phosphate => GDP-mannose. GTP + D-Mannose 1-phosphate <=> Diphosphate + GDP-mannose (R00885, EC 2.7.7.13). Catalysed by mannose-1-phosphate guanylyltransferase: 112181004, 112182839, 112184197.

## UDP-L-Ara biosynthesis, L-Ala => UDP-L-Ala (module M00998, complete in this genome)
1. L-Arabinose => beta-L-Arabinose 1-phosphate. ATP + L-Arabinose <=> ADP + beta-L-Arabinose 1-phosphate (R01754, EC 2.7.1.46). Catalysed by L-arabinokinase: 112170538.
2. beta-L-Arabinose 1-phosphate => UDP-L-arabinose. UTP + beta-L-Arabinose 1-phosphate <=> Diphosphate + UDP-L-arabinose (R03077, EC 2.7.7.64). Catalysed by UDP-sugar pyrophosphorylase: 112172726.

## GDP-L-Fuc biosynthesis, GDP-Man => GDP-L-Fuc (module M01016, complete in this genome)
1. GDP-mannose => GDP-4-dehydro-6-deoxy-D-mannose. GDP-mannose <=> GDP-4-dehydro-6-deoxy-D-mannose + H2O (R00888, EC 4.2.1.47). Catalysed by GDPmannose 4,6-dehydratase: 112187470.
2. GDP-4-dehydro-6-deoxy-D-mannose => GDP-L-fucose. GDP-L-fucose + NADP+ <=> GDP-4-dehydro-6-deoxy-D-mannose + NADPH + H+ (R05692, EC 1.1.1.271). Catalysed by GDP-L-fucose synthase: 112200026.

## GDP-L-Fuc biosynthesis, L-Fuc => GDP-L-Fuc (module M01001, complete in this genome)
1. L-Fucose => L-Fucose 1-phosphate. ATP + L-Fucose <=> ADP + L-Fucose 1-phosphate (R03161, EC 2.7.1.52). Catalysed by fucokinase / fucose-1-phosphate guanylyltransferase: 112182084.
2. L-Fucose 1-phosphate => GDP-L-fucose. GTP + L-Fucose 1-phosphate <=> Diphosphate + GDP-L-fucose (R01951, EC 2.7.7.30). Catalysed by fucokinase / fucose-1-phosphate guanylyltransferase: 112182084.

## CMP-KDO biosynthesis, ribulose-5P => CMP-KDO (module M00063, partly present)
1. D-Ribulose 5-phosphate => D-Arabinose 5-phosphate. D-Arabinose 5-phosphate <=> D-Ribulose 5-phosphate (R01530, EC 5.3.1.13). Catalysed by arabinose-5-phosphate isomerase: 112172158.
2. D-Arabinose 5-phosphate => 3-Deoxy-D-manno-octulosonate 8-phosphate. 3-Deoxy-D-manno-octulosonate 8-phosphate + Orthophosphate <=> Phosphoenolpyruvate + D-Arabinose 5-phosphate + H2O (R03254, EC 2.5.1.55). Catalysed by 2-dehydro-3-deoxyphosphooctonate aldolase (KDO 8-P synthase): 112166603, 112174354, 112185892, 112199374.
3. 3-Deoxy-D-manno-octulosonate 8-phosphate => 3-Deoxy-D-manno-octulosonate. Reaction R03350. No gene is listed for this step.
4. 3-Deoxy-D-manno-octulosonate => CMP-3-deoxy-D-manno-octulosonate. CTP + 3-Deoxy-D-manno-octulosonate <=> Diphosphate + CMP-3-deoxy-D-manno-octulosonate (R03351, EC 2.7.7.38). Catalysed by 3-deoxy-manno-octulosonate cytidylyltransferase (CMP-KDO synthetase): 112167134, 112168195.

## Further reactions
- D-Fructose 6-phosphate <=> D-Mannose 6-phosphate. D-Mannose 6-phosphate <=> D-Fructose 6-phosphate (R00772, EC 5.3.1.8). Catalysed by mannose-6-phosphate isomerase: 112180161, 112195923, 112197551.
- N-Acetyl-alpha-D-galactosamine 1-phosphate => UDP-N-acetyl-D-galactosamine. UTP + N-Acetyl-alpha-D-galactosamine 1-phosphate <=> Diphosphate + UDP-N-acetyl-D-galactosamine (R10183, EC 2.7.7.83). Catalysed by UDP-N-acetylglucosamine/UDP-N-acetylgalactosamine diphosphorylase: 112166078.
- N-Acetyl-D-glucosamine => N-Acetyl-D-glucosamine 6-phosphate. ATP + N-Acetyl-D-glucosamine <=> ADP + N-Acetyl-D-glucosamine 6-phosphate (R01201, EC 2.7.1.59). Catalysed by N-acetylglucosamine kinase: 112188143.
- alpha-D-Galactose 1-phosphate => UDP-alpha-D-galactose. UDP-glucose + alpha-D-Galactose 1-phosphate <=> D-Glucose 1-phosphate + UDP-alpha-D-galactose (R00955, EC 2.7.7.12). Catalysed by UDPglucose--hexose-1-phosphate uridylyltransferase: 112195221.
- UDP-glucuronate <=> UDP-D-galacturonate (R01385, EC 5.1.3.6). Catalysed by UDP-glucuronate 4-epimerase: 112176040, 112177173, 112197056, 112197227.
- UDP-glucose <=> UDP-alpha-D-galactose (R00291, EC 5.1.3.2). Catalysed by UDP-glucose 4-epimerase: 112179506, 112179668.
- D-Glucose 1-phosphate => ADP-glucose. ATP + D-Glucose 1-phosphate <=> Diphosphate + ADP-glucose (R00948, EC 2.7.7.27). Catalysed by glucose-1-phosphate adenylyltransferase: 112171355, 112172955, 112187003, 112187834, 112200222.
- GDP-mannose <=> GDP-L-galactose (R00889, EC 5.1.3.18). Catalysed by GDP-D-mannose 3', 5'-epimerase: 112193348, 112197732.
- GDP-mannose <=> GDP-L-gulose (R07672, EC 5.1.3.18). Catalysed by GDP-D-mannose 3', 5'-epimerase: 112193348, 112197732.
- alpha-D-Glucose 6-phosphate <=> D-Fructose 6-phosphate (R13199, EC 5.3.1.9). Catalysed by glucose-6-phosphate isomerase: 112173694, 112178365, 112178366, 112178743.
- UDP-glucose => UDP-6-sulfoquinovose. UDP-glucose + Sulfite <=> UDP-6-sulfoquinovose + H2O (R05775, EC 3.13.1.1). Catalysed by UDP-sulfoquinovose synthase: 112170325.
- UDP-glucuronate => UDP-apiose. UDP-glucuronate <=> UDP-apiose + CO2 (R01386). Catalysed by UDP-apiose/xylose synthase: 112165464.
- UDP-L-arabinose <=> UDP-L-arabinofuranose (R09009, EC 5.4.99.30). Catalysed by reversibly glycosylated polypeptide / UDP-arabinopyranose mutase: 112176413, 112178932, 112190422, 112193043.
- D-Fructose => D-Fructose 6-phosphate. ATP + D-Fructose <=> ADP + D-Fructose 6-phosphate (R00760, EC 2.7.1.1, 2.7.1.4). Catalysed by hexokinase: 112174711, 112183884, 112185981, 112186816; fructokinase: 112165588, 112169168, 112173113, 112176757, 112179138, 112190079, 112194730, 112200066.
- D-Glucosamine => D-Glucosamine 6-phosphate. ATP + D-Glucosamine <=> ADP + D-Glucosamine 6-phosphate (R01961, EC 2.7.1.1). Catalysed by hexokinase: 112174711, 112183884, 112185981, 112186816.
- D-Galacturonate => 1-Phospho-alpha-D-galacturonate. ATP + D-Galacturonate <=> ADP + 1-Phospho-alpha-D-galacturonate (R01980, EC 2.7.1.44). Catalysed by galacturonokinase: 112200052.
- N-Acetyl-D-galactosamine => N-Acetyl-alpha-D-galactosamine 1-phosphate. N-Acetyl-D-galactosamine + ATP <=> N-Acetyl-alpha-D-galactosamine 1-phosphate + ADP (R08967, EC 2.7.1.157). Catalysed by N-acetylgalactosamine kinase: 112201004.

## Modules complete in this genome
- UDP-Glc biosynthesis, Glc => UDP-Glc (M00549)
- UDP-GlcNAc biosynthesis, eukaryotes, Fru-6P => UDP-GlcNAc (M00892)
- UDP-L-Ara biosynthesis, L-Ala => UDP-L-Ala (M00998)
- GDP-L-Fuc biosynthesis, GDP-Man => GDP-L-Fuc (M01016)
- UDP-Xyl/L-Ara biosynthesis, UDP-Glc => UDP-Xyl => UDP-L-Ala (M00997)
- UDP-GlcA/GalA biosynthesis, UDP-Glc => UDP-GlcA => UDP-GalA (M00999)
- UDP-L-Rha biosynthesis, UDP-Glc => UDP-L-Rha (M01021)
- UDP-GlcA biosynthesis, myo-inositol => GlcA => UDP-GlcA (M00994)
- UDP-GlcNAc biosynthesis, GlcNAc => UDP-GlcNAc (M01003)
- GDP-Man biosynthesis, Man => GDP-Man (M01015)
- GDP-L-Fuc biosynthesis, L-Fuc => GDP-L-Fuc (M01001)
- GDP-Man biosynthesis, Fru-6P => GDP-Man (M01000)
